EMBL GEMs Flaviflexus massiliensis SIT4: genome-scale metabolic model of Flaviflexus massiliensis SIT4
Built automatically with CarveMe from the RefSeq genome (Machado et al. 2018, PMID 30192979).

The model has 1154 reactions, 863 metabolites and 588 genes. Metabolites by compartment: cytosol 670, periplasm 97, extracellular space 96.
The model file names no subsystems; reactions are grouped by the subsystem or pathway that their identifiers have in BiGG, VMH, KEGG or MetaCyc, so a group may be only a fragment of its pathway.

Subsystems (reactions, genes):
- Exchange and demand reactions: 95, 0
- Cofactor and Prosthetic Group Biosynthesis: 91, 85
- Nucleotide Salvage Pathway: 83, 43
- Alternate Carbon Metabolism: 79, 68
- Glycerophospholipid metabolism: 78, 13
- Cell Envelope Biosynthesis: 70, 39
- Transport, Inner Membrane: 69, 30
- Transport: 60, 51
- Membrane Lipid Metabolism: 33, 4
- Inorganic Ion Transport and Metabolism: 31, 8
- Transport, extracellular: 28, 21
- Transport, Outer Membrane Porin: 24, 0
- Glycolysis / Gluconeogenesis: 24, 28
- Purine and Pyrimidine Biosynthesis: 21, 21
- Arginine and proline metabolism: 19, 19
- Methionine Metabolism: 19, 11
- Tyrosine, Tryptophan, and Phenylalanine Metabolism: 19, 18
- Reactions with no subsystem: 19, 12
- Oxidative Phosphorylation: 18, 27
- Valine, leucine, and isoleucine metabolism: 15, 14
- Lipopolysaccharide Biosynthesis / Recycling: 14, 2
- Threonine and Lysine Metabolism: 13, 12
- Folate Metabolism: 13, 8
- Glycine and Serine Metabolism: 11, 13
- Cysteine Metabolism: 10, 9
- Histidine metabolism: 10, 11
- Pentose phosphate pathway: 10, 13
- Membrane Metabolism: 10, 0
- 4 hydroxyphenylacetate catabolism: 8, 3
- Citric Acid Cycle: 8, 11
- PHAs Metabolism: 6, 1
- Redox Metabolism: 6, 7
- Sterol Biosynthesis: 6, 3
- Anaplerotic Reactions: 6, 5
- Pyruvate metabolism: 5, 5
- Alanine and Aspartate Metabolism: 5, 6
- Fatty Acid Metabolism: 5, 0
- Polyprenyl Metabolism: 4, 1
- Pyrimidine metabolism: 4, 2
- Central Metabolism: 4, 7
- Vitamins and Cofactor Biosynthesis: 3, 3
- Amino Acid Metabolism: 3, 3
- Carbohydrates and related molecules: 3, 2
- Fatty acid activation: 3, 3
- Starch and sucrose metabolism: 3, 2
- Galactose metabolism: 3, 1
- Transport, Outer Membrane: 3, 0
- Pentose and glucuronate interconversions: 3, 4
- Nucleotides and nucleic acids: 2, 1
- Tyrosine metabolism: 2, 1
- Fatty Acid Degradation: 2, 3
- Nucleotide Metabolism: 2, 2
- TCA cycle: 2, 1
- Glycerolipid metabolism: 2, 4
- Methylglyoxal Metabolism: 2, 5
- Butanoate metabolism: 2, 2
- Membrane bioenergetics: 2, 1
- Folate biosynthesis: 2, 1
- Fatty acid synthesis: 2, 0
- Fructose and mannose metabolism: 2, 6
- Glutamate metabolism: 2, 1
- Glyoxylate and dicarboxylate metabolism: 2, 1
- Glycine, serine, alanine, and threonine metabolism: 2, 1
- Sugar Metabolism: 2, 2
- Sulfur metabolism: 2, 2
- Biomass and maintenance functions: 2, 3
- Gluconeogenesis: 2, 1
- Respiration: 2, 2
- Amino acids and related molecules: 2, 2
- Aminosugars metabolism: 1, 1
- Nucleotides: 1, 1
- IMP Biosynthesis: 1, 2
- Ubiquinone Biosynthesis: 1, 1
- Starch metabolism: 1, 1
- beta-Alanine metabolism: 1, 0
- UTP/CTP de novo Synthesis: 1, 1
- Respiratory chain: 1, 0
- Putative Transporters: 1, 0
- Glycine, serine and threonine metabolism: 1, 1
- One carbon pool by folate: 1, 0
- Glyoxylate Metabolism: 1, 1
- Nitrogen metabolism: 1, 1
- Glycogen Metabolism: 1, 1
- Other Amino Acid Metabolism: 1, 0
- Channel-type facilitator: 1, 4
- Inositol Metabolism: 1, 1
- Wood Ljungadhl Pathway: 1, 0
- Nicotinate and nicotinamide metabolism: 1, 1
- Purine metabolism: 1, 1
- Glutathione metabolism: 1, 2
- NAD Metabolism: 1, 1
- Propanoate metabolism: 1, 1
- CoA Biosynthesis: 1, 1
- Vitamin B6 metabolism: 1, 1
- Pyridoxine Metabolism: 1, 1
- Cofactor Metabolism: 1, 1
- Oxidoreduction of electron transfer metabolites: 1, 1
- SUCC transport: 1, 1
- Lipopolysaccharide biosynthesis: 1, 1
- Cofactor and Prosthetic Group Metabolism: 1, 3
- Nucleotide interconversion: 1, 0
- Thiamine metabolism: 1, 0
- Tryptophan metabolism: 1, 3
- Aminosugar metabolism: 1, 1

Biomass reaction Biomass reaction: 0.000215957 10-Formyltetrahydrofolate + 0.497466 L-Alanine + 0.000215957 S-Adenosyl-L-methionine + 0.286451 L-Arginine + 0.233442 L-Asparagine + 0.233442 L-Aspartate + 52.4155 ATP + 0.00504062 Calcium + 0.00504062 Chloride + 0.000557809 Coenzyme A + 9.68419e-05 Co2+ + 0.129292 CTP + 0.000686609 Cu2+ + 0.0886878 L-Cysteine + 0.0253397 DATP + 0.0261638 DCTP + 0.0261638 DGTP + 0.0253397 DTTP + 0.000215957 Flavin adenine dinucleotide oxidized + 0.00650293 Fe2+ + 0.00756142 Fe3+ + 0.254849 L-Glutamine + 0.254849 L-Glutamate + 0.59329 Glycine + 0.208303 GTP + 47.0666 H2O + 0.0917461 L-Histidine + 0.281354 L-Isoleucine + 0.189029 Potassium + 0.436303 L-Leucine + 0.332324 L-Lysine + 0.148832 L-Methionine + 0.00840103 Magnesium + 0.000215957 5,10-Methylenetetrahydrofolate + 0.000669178 Mn2+ + 9.68419e-05 Menaquinol 8 + 0.00177318 Nicotinamide adenine dinucleotide + 0.000432883 Nicotinamide adenine dinucleotide phosphate + 0.179414 L-Phenylalanine + 0.214074 L-Proline + 0.000215957 Pyridoxal 5'-phosphate + 0.000215957 Riboflavin + 0.208977 L-Serine + 0.004201 Sulfate + 0.000215957 5,6,7,8-Tetrahydrofolate + 0.000215957 Thiamine diphosphate + 0.245675 L-Threonine + 0.0550478 L-Tryptophan + 0.133541 L-Tyrosine + 0.0968419 Undecaprenyl-diphospho-N-acetylmuramoyl-(N-acetylglucosamine)-L-ala-D-glu-meso-2,6-diaminopimeloyl-D-ala-D-ala + 0.139553 UTP + 0.409798 L-Valine + 0.000330231 Zinc => 52.2462 ADP + 52.2462 H+ + 52.242 Phosphate + 0.749462 Diphosphate